Purine catabolism in Loigolactobacillus coryniformis
Subsystem of Lactobacillus_coryniformis_subsp_coryniformis_CECT_5711 (opencobra/cobratoolbox), a genome-scale metabolic model of Loigolactobacillus coryniformis. It holds 6 reactions and 13 genes.

reaction | equation | compartment | EC | gene rule | PMID
5aizc decarboxylase | 5-amino-1-(5-phospho-D-ribosyl)imidazole-4-carboxylate + proton → 5-amino-1-(5-phospho-D-ribosyl)imidazole + carbon dioxide | cytosol | - | ((g.25201.CDS.1933 or g.25201.CDS.1297) and g.25201.CDS.1413) or (g.25201.CDS.1297 or g.25201.CDS.1933) or g.25201.CDS.1413 | -
Adenosine Deaminase | Adenosine + Water + proton → Inosine + Ammonium | cytosol | 3.5.4.4 | g.25201.CDS.2118 | -
adenosine hydrolase | Adenosine + Water → Adenine + D-ribose | cytosol | 3.2.2.1, 3.2.2.7, 3.2.2.8 | g.25201.CDS.593 or g.25201.CDS.1079 or g.25201.CDS.1098 or g.25201.CDS.1796 | -
Guanine Deaminase | Guanine + Water + proton → Ammonium + Xanthine | cytosol | 3.5.4.3 | g.25201.CDS.2118 | -
Xanthine phosphoribosyltransferase, reversible | Diphosphate + Xanthosine 5-phosphate ⇌ 5-Phospho-alpha-D-ribose 1-diphosphate + Xanthine | cytosol | - | g.25201.CDS.1939 or g.25201.CDS.1641 | -
Xanthine:NAD+ Oxidoreductase | Water + Nicotinamide adenine dinucleotide + Xanthine → proton + Nicotinamide adenine dinucleotide - reduced + Urate | cytosol | - | g.25201.CDS.1731 and g.25201.CDS.1576 and g.25201.CDS.1782 | -